One carbon pool by folate - Dyella sp. M7H15-1
KEGG pathway dye00670
Organism: Dyella sp. M7H15-1 (Prokaryotes > Bacteria > other Gammaproteobacteria > Dyella)
The steps and any description are KEGG's general ones. This genome's genes are matched to them by orthology.
Class: Metabolism > Metabolism of cofactors and vitamins

## Methionine degradation (module M00035, complete in this genome)
1. L-Methionine => S-Adenosyl-L-methionine. Orthophosphate + Diphosphate + S-Adenosyl-L-methionine <=> ATP + L-Methionine + H2O (R00177, EC 2.5.1.6). Catalysed by S-adenosylmethionine synthetase: EO087_13765.
2. S-Adenosyl-L-methionine => S-Adenosyl-L-homocysteine. S-Adenosyl-L-methionine + DNA cytosine <=> S-Adenosyl-L-homocysteine + 5-Methylcytosine in DNA (R04858, EC 2.1.1.37). Catalysed by DNA (cytosine-5)-methyltransferase 1: EO087_01690.
3. S-Adenosyl-L-homocysteine => L-Homocysteine. S-Adenosyl-L-homocysteine + H2O <=> Adenosine + L-Homocysteine (R00192, EC 3.13.2.1). Catalysed by adenosylhomocysteinase: EO087_14200.
4. L-Serine + L-Homocysteine => L-Cystathionine. L-Serine + L-Homocysteine <=> L-Cystathionine + H2O (R01290, EC 4.2.1.22). Catalysed by cystathionine beta-synthase: EO087_08555.

## Betaine biosynthesis, choline => betaine (module M00555, complete in this genome)
1. Choline => Betaine aldehyde. Choline + Acceptor <=> Betaine aldehyde + Reduced acceptor (R01025, EC 1.1.99.1). Catalysed by choline dehydrogenase: betA (EO087_04050).
2. Betaine aldehyde => Betaine. Betaine aldehyde + NAD+ + H2O <=> Betaine + NADH + 2 H+ (R02565, EC 1.2.1.8). Catalysed by betaine-aldehyde dehydrogenase: betB (EO087_04055). Alternatively: Betaine aldehyde + NADP+ + H2O <=> Betaine + NADPH + 2 H+ (R02566, EC 1.2.1.8). Catalysed by betaine-aldehyde dehydrogenase: betB.

## C1-unit interconversion, prokaryotes (module M00140, partly present)
1. Tetrahydrofolate <=> 5,10-Methylenetetrahydrofolate. 5,10-Methylenetetrahydrofolate + Glycine + H2O <=> Tetrahydrofolate + L-Serine (R00945, EC 2.1.2.1). Catalysed by glycine hydroxymethyltransferase: EO087_07440.
2. 5,10-Methylenetetrahydrofolate <=> 5,10-Methenyltetrahydrofolate. 5,10-Methylenetetrahydrofolate + NADP+ <=> 5,10-Methenyltetrahydrofolate + NADPH (R01220, EC 1.5.1.5). Catalysed by methylenetetrahydrofolate dehydrogenase (NADP+) / methenyltetrahydrofolate cyclohydrolase: folD (EO087_00955).
3. 5,10-Methenyltetrahydrofolate <=> 10-Formyltetrahydrofolate. 5,10-Methenyltetrahydrofolate + H2O <=> 10-Formyltetrahydrofolate + H+ (R01655, EC 3.5.4.9). Catalysed by methylenetetrahydrofolate dehydrogenase (NADP+) / methenyltetrahydrofolate cyclohydrolase: folD.
4. 10-Formyltetrahydrofolate <=> Tetrahydrofolate. Reaction R00943. No gene is listed for this step.

## Further reactions
* L-Cystathionine => L-Cysteine. L-Cystathionine + H2O <=> L-Cysteine + Ammonia + 2-Oxobutanoate (R01001, EC 4.4.1.1). Catalysed by cystathionine gamma-lyase: EO087_14105.
* 5-Methyltetrahydrofolate <=> Tetrahydrofolate. 5-Methyltetrahydrofolate + L-Homocysteine <=> Tetrahydrofolate + L-Methionine (R00946, EC 2.1.1.13). Catalysed by 5-methyltetrahydrofolate--homocysteine methyltransferase: metH (EO087_01595), EO087_01600.
* Tetrahydrofolate <=> 5,10-Methylenetetrahydrofolate. [Protein]-S8-aminomethyldihydrolipoyllysine + Tetrahydrofolate <=> Dihydrolipoylprotein + 5,10-Methylenetetrahydrofolate + Ammonia (R04125, EC 2.1.2.10). Catalysed by glycine cleavage system T protein (aminomethyltransferase): gcvT (EO087_08665).
* 5,10-Methylenetetrahydrofolate <=> Dihydrofolate. dUMP + 5,10-Methylenetetrahydrofolate <=> Dihydrofolate + dTMP (R02101, EC 2.1.1.45). Catalysed by thymidylate synthase: EO087_04655.
* Dihydrofolate <=> Tetrahydrofolate. Tetrahydrofolate + NAD+ <=> Dihydrofolate + NADH + H+ (R00936, EC 1.5.1.3). Catalysed by dihydrofolate reductase: EO087_04650.
* Dihydrofolate <=> Tetrahydrofolate. Tetrahydrofolate + NADP+ <=> Dihydrofolate + NADPH + H+ (R00939, EC 1.5.1.3). Catalysed by dihydrofolate reductase: EO087_04650.
* 5,10-Methylenetetrahydrofolate => 5-Methyltetrahydrofolate. 5-Methyltetrahydrofolate + NAD+ <=> 5,10-Methylenetetrahydrofolate + NADH + H+ (R07168, EC 1.5.1.54). Catalysed by methylenetetrahydrofolate reductase (NADH): metF (EO087_14190).
* 5,10-Methenyltetrahydrofolate => Folinic acid. Folinic acid <=> 5,10-Methenyltetrahydrofolate + H2O (R02300, EC 2.1.2.10). Catalysed by glycine cleavage system T protein (aminomethyltransferase): gcvT.
* Folinic acid => 5,10-Methenyltetrahydrofolate. ATP + Folinic acid + H+ <=> ADP + Orthophosphate + 5,10-Methenyltetrahydrofolate (R02301, EC 6.3.3.2). Catalysed by 5-formyltetrahydrofolate cyclo-ligase: EO087_10495.
* 5,10-Methenyltetrahydrofolate => Tetrahydrofolate. 5'-Phosphoribosylglycinamide + 5,10-Methenyltetrahydrofolate + H2O <=> 5'-Phosphoribosyl-N-formylglycinamide + Tetrahydrofolate (R04326, EC 2.1.2.2). Catalysed by phosphoribosylglycinamide formyltransferase 1: EO087_01510.
* 10-Formyltetrahydrofolate <=> Tetrahydrofolate. 10-Formyltetrahydrofolate + 5'-Phosphoribosylglycinamide <=> Tetrahydrofolate + 5'-Phosphoribosyl-N-formylglycinamide (R04325, EC 2.1.2.2). Catalysed by phosphoribosylglycinamide formyltransferase 1: EO087_01510.
* 10-Formyltetrahydrofolate <=> Tetrahydrofolate. 10-Formyltetrahydrofolate + 1-(5'-Phosphoribosyl)-5-amino-4-imidazolecarboxamide <=> Tetrahydrofolate + 1-(5'-Phosphoribosyl)-5-formamido-4-imidazolecarboxamide (R04560, EC 2.1.2.3). Catalysed by phosphoribosylaminoimidazolecarboxamide formyltransferase / IMP cyclohydrolase: purH (EO087_09430).
* Folate => Tetrahydrofolate. Tetrahydrofolate + 2 NAD+ <=> Folate + 2 NADH + 2 H+ (R00937, EC 1.5.1.3). Catalysed by dihydrofolate reductase: EO087_04650.
* Folate => Tetrahydrofolate. Tetrahydrofolate + 2 NADP+ <=> Folate + 2 NADPH + 2 H+ (R00940, EC 1.5.1.3). Catalysed by dihydrofolate reductase: EO087_04650.
* Folate <=> Dihydrofolate. Dihydrofolate + NAD+ <=> Folate + NADH + H+ (R02235, EC 1.5.1.3). Catalysed by dihydrofolate reductase: EO087_04650.
* Folate <=> Dihydrofolate. Dihydrofolate + NADP+ <=> Folate + NADPH + H+ (R02236, EC 1.5.1.3). Catalysed by dihydrofolate reductase: EO087_04650.

## Other genes on the map
* gcvP (EO087_01555): glycine dehydrogenase (aminomethyl-transferring) [K00281; EC 1.4.4.2]
* lpdA (EO087_07465): dihydrolipoyl dehydrogenase [K00382; EC 1.8.1.4]
* lpdA (EO087_12720): dihydrolipoyl dehydrogenase [K00382; EC 1.8.1.4]
* gcvH (EO087_08660): glycine cleavage system protein GcvH [K02437]

## Modules complete in this genome
* Methionine degradation (M00035)
* Cysteine biosynthesis, homocysteine + serine => cysteine (M00338)
* Betaine biosynthesis, choline => betaine (M00555)
* Glycine cleavage system (M00621)
